One subsystem of BiGGr 562_11317, a genome-scale metabolic model of Escherichia coli (genome 562.11317): 6 reactions and 9 genes.
The model file names no subsystems; reactions are grouped by the subsystem or pathway that their identifiers have in BiGG, VMH, KEGG or MetaCyc, so a group may be only a fragment of its pathway.

reaction | equation | compartment | EC | gene rule | PMID
glutaminase | L-glutamine + water → L-glutamate(1-) + ammonium | periplasm | 1.4.1.13, 1.4.7.1, 3.5.1.2 | MMJEMHGJ_01103 | -
glutaminase | L-glutamine + water → L-glutamate(1-) + ammonium | cytosol | - | MMJEMHGJ_03616 or MMJEMHGJ_02549 | -
Glutamate Decarboxylase | L-glutamate(1-) + hydron → gamma-aminobutyric acid + carbon dioxide | cytosol | 4.1.1.15 | MMJEMHGJ_00564 or MMJEMHGJ_02580 | -
glutamate dehydrogenase (NADP) | L-glutamate(1-) + water + NADP(3-) ⇌ 2-oxoglutarate(2-) + hydron + NADPH(4-) + ammonium | cytosol | - | MMJEMHGJ_02308 or (MMJEMHGJ_00867 and MMJEMHGJ_00868) | -
glutamate synthase (NADPH) | 2-oxoglutarate(2-) + L-glutamine + hydron + NADPH(4-) → 2 L-glutamate(1-) + NADP(3-) | cytosol | 1.4.1.13 | MMJEMHGJ_00867 and MMJEMHGJ_00868 | -
glutamine synthetase | ATP(4-) + L-glutamate(1-) + ammonium → ADP(3-) + L-glutamine + hydron + hydrogenphosphate | cytosol | 6.3.1.2 | MMJEMHGJ_00202 | -

Subsystem: Glutamate Metabolism